Cheung2014_Supplementary data 1_complete model (sshameer/DielLeafModeling): Transport (part 4 of 25)
Organism: an organism or community that the file does not name
4570 reactions.
The model file names no subsystems; reactions are grouped by the subsystem or pathway that their identifiers have in BiGG, VMH, KEGG or MetaCyc, so a group may be only a fragment of its pathway.

- R-3-hydroxy-cis-vaccenoyl-ACPs Dark c [defaultCompartment] -> cis-vaccen-2-enoyl-ACPs Dark c [defaultCompartment] + WATER_Dark [cytosol]. RXN-9557 Dark c, no gene assigned.
- Dodecanoyl-ACPs Dark c [defaultCompartment] + WATER_Dark [cytosol] -> PROTON_Dark [cytosol] + DODECANOATE_Dark [cytosol] + ACP_Dark [cytosol]. 3.1.2.21-RXN Dark c, no gene assigned.
- PROTON_Dark [cytosol] + ARG_Dark [cytosol] -> CARBON-DIOXIDE Dark c [defaultCompartment] + AGMATHINE_Dark [cytosol]. ARGDECARBOX-RXN Dark c, no gene assigned.
- AGMATHINE_Dark [cytosol] + WATER_Dark [cytosol] -> PROTON_Dark [cytosol] + AMMONIA_Dark [cytosol] + CPD-597 Dark c [defaultCompartment]. AGMATINE-DEIMINASE-RXN Dark c, no gene assigned.
- AMMONIA_Dark [compartment p] <-> AMMONIA_Dark [cytosol]. NH3_Dark_pc, no gene assigned.
- AMMONIA_Dark [compartment x] <-> AMMONIA_Dark [cytosol]. NH3_Dark_xc, no gene assigned.
- x_NH4_Dark [defaultCompartment] <-> PROTON_Dark [cytosol] + AMMONIA_Dark [cytosol]. NH4_Dark_tx, no gene assigned.
- ATP_Dark [cytosol] + ARG-tRNAs Dark c [defaultCompartment] + PROTON_Dark [cytosol] + ARG_Dark [cytosol] -> Charged-ARG-tRNAs Dark c [defaultCompartment] + AMP_Dark [cytosol] + PPI_Dark [cytosol]. ARGININE--TRNA-LIGASE-RXN Dark c, no gene assigned.
- PROTON_Dark [cytosol] + TRP_Dark [cytosol] -> CARBON-DIOXIDE Dark c [defaultCompartment] + TRYPTAMINE_Dark [cytosol]. AROMATIC-L-AMINO-ACID-DECARBOXYLASE-RXN Dark c, no gene assigned.
- WATER_Dark [cytosol] + TRYPTAMINE_Dark [cytosol] + OXYGEN-MOLECULE Dark c [defaultCompartment] -> INDOLE_ACETALDEHYDE_Dark [cytosol] + AMMONIA_Dark [cytosol] + PROTON_Dark [cytosol] + HYDROGEN-PEROXIDE Dark c [defaultCompartment]. RXN-1401 Dark c, no gene assigned.
- ATP_Dark [cytosol] + ASN-tRNAs Dark c [defaultCompartment] + PROTON_Dark [cytosol] + ASN_Dark [cytosol] -> AMP_Dark [cytosol] + PPI_Dark [cytosol] + Charged-ASN-tRNAs Dark c [defaultCompartment]. ASPARAGINE--TRNA-LIGASE-RXN Dark c, no gene assigned.
- Charged-ASN-tRNAs Dark c [defaultCompartment] + WATER_Dark [cytosol] -> ASN_Dark [cytosol] + ASN-tRNAs Dark c [defaultCompartment]. RXN-12460 Dark c, no gene assigned.
- x_ASNdark [defaultCompartment] <-> ASN_Dark [cytosol] + Phloem-loading-cost Dark c [defaultCompartment]. Asparagine_Dark_biomass, no gene assigned.
- x_sASN_Dark [defaultCompartment] <-> ASN_Dark [cytosol]. sASN_Dark_biomass, no gene assigned.
- x_ARGdark [defaultCompartment] <-> ARG_Dark [cytosol] + Phloem-loading-cost Dark c [defaultCompartment]. Arginine_Dark_biomass, no gene assigned.
- ARG_Dark [cytosol] + OXYGEN-MOLECULE Dark c [defaultCompartment] -> CARBON-DIOXIDE Dark c [defaultCompartment] + 4-GUANIDO-BUTYRAMIDE Dark c [defaultCompartment] + WATER_Dark [cytosol]. ARGININE-2-MONOOXYGENASE-RXN Dark c, no gene assigned.
- CPD-201 Dark c [defaultCompartment] + WATER_Dark [cytosol] -> PROTON_Dark [cytosol] + CO-A Dark c [defaultCompartment] + 4-hydroxybenzoate Dark c [defaultCompartment]. 3.1.2.23-RXN Dark c, no gene assigned.
- ATP_Dark [cytosol] + L-ASPARTATE Dark c [defaultCompartment] + PROTON_Dark [cytosol] + ASP-tRNAs Dark c [defaultCompartment] -> AMP_Dark [cytosol] + PPI_Dark [cytosol] + Charged-ASP-tRNAs Dark c [defaultCompartment]. ASPARTATE--TRNA-LIGASE-RXN Dark c, no gene assigned.
- WATER_Dark [cytosol] + PROTON_Dark [cytosol] + 3-UREIDO-PROPIONATE Dark c [defaultCompartment] -> CARBON-DIOXIDE Dark c [defaultCompartment] + AMMONIA_Dark [cytosol] + B-ALANINE Dark c [defaultCompartment]. BETA-UREIDOPROPIONASE-RXN Dark c, no gene assigned.
- ATP_Dark [cytosol] + L-PANTOATE Dark c [defaultCompartment] + B-ALANINE Dark c [defaultCompartment] -> AMP_Dark [cytosol] + PROTON_Dark [cytosol] + PPI_Dark [cytosol] + PANTOTHENATE_Dark [cytosol]. PANTOATE-BETA-ALANINE-LIG-RXN Dark c, no gene assigned.
- ATP_Dark [cytosol] + PANTOTHENATE_Dark [cytosol] -> PROTON_Dark [cytosol] + ADP_Dark [cytosol] + 4-P-PANTOTHENATE Dark c [defaultCompartment]. PANTOTHENATE-KIN-RXN Dark c, no gene assigned.
- PROTON_Dark [cytosol] + OX-COENZYME-F420 Dark c [defaultCompartment] + HYDROGEN-MOLECULE Dark c [defaultCompartment] -> RED-COENZYME-F420 Dark c [defaultCompartment]. COENZYME-F420-HYDROGENASE-RXN Dark c, no gene assigned.
- x_Ca_Dark [defaultCompartment] + Pumped-PROTON Dark c [defaultCompartment] <-> PROTON_Dark [cytosol] + CA+2 Dark c [defaultCompartment]. Ca_Dark_tx, no gene assigned.
- PROTON_Dark [cytosol] + DIHYDROXYNAPHTHOATE_Dark [cytosol] + OCTAPRENYL-DIPHOSPHATE Dark c [defaultCompartment] -> CARBON-DIOXIDE Dark c [defaultCompartment] + CPD-12115 Dark c [defaultCompartment] + PPI_Dark [cytosol]. DMK-RXN Dark c, no gene assigned.
- ATP_Dark [cytosol] + GLT_Dark [cytosol] + PROTON_Dark [cytosol] + GLT-tRNAs Dark c [defaultCompartment] -> Charged-GLT-tRNAs Dark c [defaultCompartment] + AMP_Dark [cytosol] + PPI_Dark [cytosol]. GLURS-RXN Dark c, no gene assigned.
- PROTON_Dark [cytosol] + GLT_Dark [cytosol] -> CARBON-DIOXIDE Dark c [defaultCompartment] + 4-AMINO-BUTYRATE Dark c [defaultCompartment]. GLUTDECARBOX-RXN Dark c, no gene assigned.
- ATP_Dark [cytosol] + PROTON_Dark [cytosol] + GLY-tRNAs Dark c [defaultCompartment] + GLY_Dark [cytosol] -> AMP_Dark [cytosol] + PPI_Dark [cytosol] + Charged-GLY-tRNAs Dark c [defaultCompartment]. GLYCINE--TRNA-LIGASE-RXN Dark c, no gene assigned.
- ATP_Dark [cytosol] + PROTON_Dark [cytosol] + HIS-tRNAs Dark c [defaultCompartment] + HIS_Dark [cytosol] -> Charged-HIS-tRNAs Dark c [defaultCompartment] + AMP_Dark [cytosol] + PPI_Dark [cytosol]. HISTIDINE--TRNA-LIGASE-RXN Dark c, no gene assigned.
- PROTON_Dark [cytosol] + HIS_Dark [cytosol] -> CARBON-DIOXIDE Dark c [defaultCompartment] + HISTAMINE_Dark [cytosol]. HISTIDINE-DECARBOXYLASE-RXN Dark c, no gene assigned.
- 2 PROTON_Dark [cytosol] + CPD-59 Dark c [defaultCompartment] -> WATER_Dark [cytosol] + EPOXYOCTA-CPD Dark c [defaultCompartment]. HYDROPEROXIDE-DEHYDRATASE-RXN Dark c, no gene assigned.
- CPD-202 Dark c [defaultCompartment] + WATER_Dark [cytosol] -> PROTON_Dark [cytosol] + CO-A Dark c [defaultCompartment] + CHOLATE_Dark [cytosol]. 3.1.2.27-RXN Dark c, no gene assigned.
- ATP_Dark [cytosol] + PROTON_Dark [cytosol] + ILE-tRNAs Dark c [defaultCompartment] + ILE_Dark [cytosol] -> AMP_Dark [cytosol] + Charged-ILE-tRNAs Dark c [defaultCompartment] + PPI_Dark [cytosol]. ISOLEUCINE--TRNA-LIGASE-RXN Dark c, no gene assigned.
- x_K_Dark [defaultCompartment] + Pumped-PROTON Dark c [defaultCompartment] <-> PROTON_Dark [cytosol] + K+ Dark c [defaultCompartment]. K_Dark_tx, no gene assigned.
- 2 PROTON_Dark [cytosol] + 2 ASCORBATE_Dark [cytosol] + OXYGEN-MOLECULE Dark c [defaultCompartment] -> 2 L-DEHYDRO-ASCORBATE Dark c [defaultCompartment] + 2 WATER_Dark [cytosol]. L-ASCORBATE-OXIDASE-RXN Dark c, no gene assigned.
- CPD-535 Dark c [defaultCompartment] + WATER_Dark [cytosol] -> FRUCTOSE-6P Dark c [defaultCompartment] + Pi_Dark [cytosol]. 3.1.3.46-RXN Dark c, no gene assigned.
- 3 Pumped-PROTON Dark c [defaultCompartment] + x_Pi_Dark [defaultCompartment] <-> 3 PROTON_Dark [cytosol] + Pi_Dark [cytosol]. Pi_Dark_tx, no gene assigned.
- PROTON_Dark [cytosol] + HYDROGEN-PEROXIDE Dark c [defaultCompartment] + ASCORBATE_Dark [cytosol] -> L-DEHYDRO-ASCORBATE Dark c [defaultCompartment] + 2 WATER_Dark [cytosol]. L-ASCORBATE-PEROXIDASE-RXN Dark c, no gene assigned.
- INOSITOL-1-4-5-TRISPHOSPHATE Dark c [defaultCompartment] + WATER_Dark [cytosol] -> INOSITOL-1-4-BISPHOSPHATE Dark c [defaultCompartment] + Pi_Dark [cytosol]. 3.1.3.56-RXN Dark c, no gene assigned.
- Pi_Dark [vacuole] <-> Pi_Dark [cytosol]. Pi_Dark_vc, no gene assigned.
- Pi_Dark [compartment x] <-> Pi_Dark [cytosol]. Pi_Dark_xc, no gene assigned.
- Pi_Dark [mitochondrion] + PROTON_Dark [mitochondrion] <-> Pumped-PROTON Dark m [defaultCompartment] + Pi_Dark [cytosol]. Pi H+ Dark mc, no gene assigned.
- PROTON_Dark [compartment p] + Pi_Dark [compartment p] <-> PROTON_Dark [cytosol] + Pi_Dark [cytosol]. Pi H+ Dark pc, no gene assigned.
- ATP_Dark [cytosol] + PROTON_Dark [cytosol] + LEU_Dark [cytosol] + LEU-tRNAs Dark c [defaultCompartment] -> AMP_Dark [cytosol] + Charged-LEU-tRNAs Dark c [defaultCompartment] + PPI_Dark [cytosol]. LEUCINE--TRNA-LIGASE-RXN Dark c, no gene assigned.
- 2-KETOGLUTARATE Dark c [defaultCompartment] + LEUCOPELARGONIDIN-CMPD Dark c [defaultCompartment] + PROTON_Dark [cytosol] + OXYGEN-MOLECULE Dark c [defaultCompartment] -> CARBON-DIOXIDE Dark c [defaultCompartment] + 2 WATER_Dark [cytosol] + PELARGONIDIN-CMPD Dark c [defaultCompartment] + SUC_Dark [cytosol]. LEUCPEL-RXN Dark c, no gene assigned.
- 2-KETOGLUTARATE Dark m [defaultCompartment] + SUC_Dark [cytosol] <-> SUC_Dark [mitochondrion] + 2-KETOGLUTARATE Dark c [defaultCompartment]. 2KG SUC Dark mc, no gene assigned.
- SUC_Dark [mitochondrion] + PROTON_Dark [cytosol] + CIS-ACONITATE Dark c [defaultCompartment] <-> PROTON_Dark [mitochondrion] + SUC_Dark [cytosol] + CIS-ACONITATE Dark m [defaultCompartment]. SUC_ACONITATE_Dark_mc, no gene assigned.
- x_NADPHWorkm_Dark [defaultCompartment] + WATER_Dark [mitochondrion] + NADP_Dark [mitochondrion] <-> NADPH_Dark [mitochondrion] + 0.5 OXYGEN-MOLECULE Dark m [defaultCompartment] + PROTON_Dark [mitochondrion]. NADPHoxm_Dark_tx, no gene assigned.
- NADP_Dark [mitochondrion] + THREO-DS-ISO-CITRATE Dark m [defaultCompartment] <-> NADPH_Dark [mitochondrion] + CARBON-DIOXIDE Dark m [defaultCompartment] + 2-KETOGLUTARATE Dark m [defaultCompartment]. ISOCITDEH-RXN Dark m, no gene assigned.
- 3 NADPH_Dark [mitochondrion] + 4 OXYGEN-MOLECULE Dark m [defaultCompartment] + 2 ARG_Dark [mitochondrion] + PROTON_Dark [mitochondrion] -> 4 WATER_Dark [mitochondrion] + 3 NADP_Dark [mitochondrion] + 2 L-CITRULLINE Dark m [defaultCompartment] + 2 NITRIC-OXIDE Dark m [defaultCompartment]. NITRIC-OXIDE-SYNTHASE-RXN Dark m, no gene assigned.
- NADP_Dark [mitochondrion] + 2 WATER_Dark [mitochondrion] + L-DELTA1-PYRROLINE 5-CARBOXYLATE Dark m [defaultCompartment] -> NADPH_Dark [mitochondrion] + GLT_Dark [mitochondrion] + PROTON_Dark [mitochondrion]. RXN-7183-(NADP) Dark m, no gene assigned.
- GLT_Dark [mitochondrion] + WATER_Dark [mitochondrion] + NAD_Dark [mitochondrion] -> AMMONIA_Dark [mitochondrion] + 2-KETOGLUTARATE Dark m [defaultCompartment] + NADH_Dark [mitochondrion] + 2 PROTON_Dark [mitochondrion]. GLUTAMATE-DEHYDROGENASE-RXN Dark m, no gene assigned.
- PYRUVATE_Dark [mitochondrion] + PROTON_Dark [mitochondrion] <-> Pumped-PROTON Dark m [defaultCompartment] + PYRUVATE_Dark [cytosol]. PYRUVATE H+ Dark mc, no gene assigned.
- PYRUVATE_Dark [compartment p] <-> PYRUVATE_Dark [cytosol]. PYRUVATE_Dark_pc, no gene assigned.
- TRP_Dark [cytosol] + PYRUVATE_Dark [cytosol] -> INDOLE_PYRUVATE_Dark [cytosol] + L-ALPHA-ALANINE Dark c [defaultCompartment]. RXN-10139 Dark c, no gene assigned.
- ATP_Dark [cytosol] + L-ALPHA-ALANINE Dark c [defaultCompartment] + INDOLE_ACETATE_AUXIN_Dark [cytosol] -> AMP_Dark [cytosol] + PROTON_Dark [cytosol] + PPI_Dark [cytosol] + INDOLE-3-ACETYL-ALA Dark c [defaultCompartment]. RXN-2944 Dark c, no gene assigned.
- PROTON_Dark [cytosol] + LYS_Dark [cytosol] -> CARBON-DIOXIDE Dark c [defaultCompartment] + CADAVERINE_Dark [cytosol]. LYSDECARBOX-RXN Dark c, no gene assigned.
- WATER_Dark [cytosol] + CADAVERINE_Dark [cytosol] + OXYGEN-MOLECULE Dark c [defaultCompartment] -> AMMONIA_Dark [cytosol] + PROTON_Dark [cytosol] + CPD-12763 Dark c [defaultCompartment] + HYDROGEN-PEROXIDE Dark c [defaultCompartment]. RXN-11784 Dark c, no gene assigned.
- ATP_Dark [cytosol] + LYS-tRNAs Dark c [defaultCompartment] + LYS_Dark [cytosol] + PROTON_Dark [cytosol] -> AMP_Dark [cytosol] + PPI_Dark [cytosol] + Charged-LYS-tRNAs Dark c [defaultCompartment]. LYSINE--TRNA-LIGASE-RXN Dark c, no gene assigned.
- PROTON_Dark [cytosol] + MALONYL-COA Dark c [defaultCompartment] -> CARBON-DIOXIDE Dark c [defaultCompartment] + ACETYL-COA Dark c [defaultCompartment]. MALONYL-COA-DECARBOXYLASE-RXN Dark c, no gene assigned.
- ACETYL-COA Dark c [defaultCompartment] + 17-O-DEACETYLVINDOLINE Dark c [defaultCompartment] -> CO-A Dark c [defaultCompartment] + VINDOLINE_Dark [cytosol]. 2.3.1.107-RXN Dark c, no gene assigned.
- ATP_Dark [cytosol] + CO-A Dark c [defaultCompartment] + O-SUCCINYLBENZOATE Dark c [defaultCompartment] -> AMP_Dark [cytosol] + PPI_Dark [cytosol] + CPD-6972 Dark c [defaultCompartment]. O-SUCCINYLBENZOATE-COA-LIG-RXN Dark c, no gene assigned.
- PROTON_Dark [cytosol] + CPD-6972 Dark c [defaultCompartment] -> CPD-9925 Dark c [defaultCompartment] + WATER_Dark [cytosol]. NAPHTHOATE-SYN-RXN Dark c, no gene assigned.
- INOSITOL-1-4-BISPHOSPHATE Dark c [defaultCompartment] + WATER_Dark [cytosol] -> D-MYO-INOSITOL-4-PHOSPHATE Dark c [defaultCompartment] + Pi_Dark [cytosol]. 3.1.3.57-RXN Dark c, no gene assigned.
- MALTOTETRAOSE_Dark [cytosol] + Pi_Dark [cytosol] -> GLC-1-P Dark c [defaultCompartment] + MALTOTRIOSE_Dark [cytosol]. RXN0-5182 Dark c, no gene assigned.
- PHYTOSPINGOSINE_Dark [cytosol] + Pi_Dark [cytosol] -> PHTYOSPHINGOSINE-1-P Dark c [defaultCompartment] + WATER_Dark [cytosol]. RXN3O-504 Dark c, no gene assigned.
- CPD-506 Dark c [defaultCompartment] + WATER_Dark [cytosol] -> INOSITOL-1-4-5-TRISPHOSPHATE Dark c [defaultCompartment] + Pi_Dark [cytosol]. 3.1.3.62-RXN Dark c, no gene assigned.
- CPD-7078 Dark c [defaultCompartment] + Pi_Dark [cytosol] -> PROTON_Dark [cytosol] + GDP_Dark [cytosol] + CPD4FS-5 Dark c [defaultCompartment]. RXN4FS-8 Dark c, no gene assigned.
- ATP_Dark [cytosol] + PROTON_Dark [cytosol] + MET-tRNAs Dark c [defaultCompartment] + MET_Dark [cytosol] -> Charged-MET-tRNAs Dark c [defaultCompartment] + AMP_Dark [cytosol] + PPI_Dark [cytosol]. METHIONINE--TRNA-LIGASE-RXN Dark c, no gene assigned.
- x_Mg_Dark [defaultCompartment] + Pumped-PROTON Dark c [defaultCompartment] <-> PROTON_Dark [cytosol] + MG+2 Dark c [defaultCompartment]. Mg_Dark_tx, no gene assigned.
- WATER_Dark [cytosol] + PROTON_Dark [cytosol] + CPD-597 Dark c [defaultCompartment] -> CARBON-DIOXIDE Dark c [defaultCompartment] + AMMONIA_Dark [cytosol] + PUTRESCINE_Dark [cytosol]. N-CARBAMOYLPUTRESCINE-AMIDASE-RXN Dark c, no gene assigned.
- OXYGEN-MOLECULE Dark c [defaultCompartment] + WATER_Dark [cytosol] + PUTRESCINE_Dark [cytosol] -> 4-AMINO-BUTYRALDEHYDE Dark c [defaultCompartment] + AMMONIA_Dark [cytosol] + PROTON_Dark [cytosol] + HYDROGEN-PEROXIDE Dark c [defaultCompartment]. PUTRESCINE-OXIDASE-RXN Dark c, no gene assigned.
- PROTON_Dark [cytosol] + N-ACETYL-D-GLUCOSAMINE-1-P Dark c [defaultCompartment] + UTP_Dark [cytosol] -> PPI_Dark [cytosol] + UDP-N-ACETYL-D-GLUCOSAMINE Dark c [defaultCompartment]. NAG1P-URIDYLTRANS-RXN Dark c, no gene assigned.
- UDP-N-ACETYL-D-GLUCOSAMINE Dark c [defaultCompartment] + C5_Dark [cytosol] -> PROTON_Dark [cytosol] + UDP_Dark [cytosol] + C6_Dark [cytosol]. NACGLCTRANS-RXN Dark c, no gene assigned.
- 3 MALONYL-COA Dark c [defaultCompartment] + 3 PROTON_Dark [cytosol] + P-COUMAROYL-COA Dark c [defaultCompartment] -> 3 CARBON-DIOXIDE Dark c [defaultCompartment] + 4 CO-A Dark c [defaultCompartment] + APIGENIN_Dark [cytosol]. NARINGENIN-CHALCONE-SYNTHASE-RXN Dark c, no gene assigned.
- APIGENIN_Dark [cytosol] -> PROTON_Dark [cytosol] + NARINGENIN-CMPD Dark c [defaultCompartment]. APIGNAR-RXN Dark c, no gene assigned.
- PROTON_Dark [cytosol] + ATP_Dark [cytosol] + NICOTINATE_NUCLEOTIDE_Dark [cytosol] -> DEAMIDO-NAD Dark c [defaultCompartment] + PPI_Dark [cytosol]. NICONUCADENYLYLTRAN-RXN Dark c, no gene assigned.
- NITRITE_Dark [compartment p] + PROTON_Dark [compartment p] <-> PROTON_Dark [cytosol] + NITRITE_Dark [cytosol]. NITRITE_Dark_pc, no gene assigned.
- x_NO3_Dark [defaultCompartment] + 2 Pumped-PROTON Dark c [defaultCompartment] <-> 2 PROTON_Dark [cytosol] + NITRATE_Dark [cytosol]. NO3_Dark_tx, no gene assigned.
- Pumped-PROTON Dark v [defaultCompartment] + 2 NITRATE_Dark [cytosol] -> PROTON_Dark [cytosol] + 2 NITRATE_Dark [vacuole]. NITRATE H+ rev Dark vc, no gene assigned.
- NITRATE_Dark [vacuole] -> NITRATE_Dark [cytosol]. NITRATE_Dark_vc, no gene assigned.
- x_NO3biomass_Dark [defaultCompartment] <-> NITRATE_Dark [vacuole]. NO3_Dark_biomass, no gene assigned.
- PROTON_Dark [cytosol] + OXALYL-COA Dark c [defaultCompartment] -> CARBON-DIOXIDE Dark c [defaultCompartment] + FORMYL-COA Dark c [defaultCompartment]. OXALYL-COA-DECARBOXYLASE-RXN Dark c, no gene assigned.
- PROTON_Dark [cytosol] + R-4-PHOSPHOPANTOTHENOYL-L-CYSTEINE Dark c [defaultCompartment] -> CARBON-DIOXIDE Dark c [defaultCompartment] + PANTETHEINE-P Dark c [defaultCompartment]. P-PANTOCYSDECARB-RXN Dark c, no gene assigned.
- PROTON_Dark [cytosol] + ATP_Dark [cytosol] + PANTETHEINE-P Dark c [defaultCompartment] -> DEPHOSPHO-COA Dark c [defaultCompartment] + PPI_Dark [cytosol]. PANTEPADENYLYLTRAN-RXN Dark c, no gene assigned.
- ATP_Dark [cytosol] + DEPHOSPHO-COA Dark c [defaultCompartment] -> PROTON_Dark [cytosol] + CO-A Dark c [defaultCompartment] + ADP_Dark [cytosol]. DEPHOSPHOCOAKIN-RXN Dark c, no gene assigned.
- ATP_Dark [cytosol] + PHE_Dark [cytosol] + PROTON_Dark [cytosol] + PHE-tRNAs Dark c [defaultCompartment] -> AMP_Dark [cytosol] + Charged-PHE-tRNAs Dark c [defaultCompartment] + PPI_Dark [cytosol]. PHENYLALANINE--TRNA-LIGASE-RXN Dark c, no gene assigned.
- PROTON_Dark [cytosol] + PHE_Dark [cytosol] -> CARBON-DIOXIDE Dark c [defaultCompartment] + PHENYLETHYLAMINE_Dark [cytosol]. PHENYLALANINE-DECARBOXYLASE-RXN Dark c, no gene assigned.
- WATER_Dark [cytosol] + OXYGEN-MOLECULE Dark c [defaultCompartment] + PHENYLETHYLAMINE_Dark [cytosol] -> PHENYLACETALDEHYDE_Dark [cytosol] + AMMONIA_Dark [cytosol] + PROTON_Dark [cytosol] + HYDROGEN-PEROXIDE Dark c [defaultCompartment]. AMINEPHEN-RXN Dark c, no gene assigned.
- PROTON_Dark [cytosol] + PHENYL-PYRUVATE Dark c [defaultCompartment] -> CARBON-DIOXIDE Dark c [defaultCompartment] + PHENYLACETALDEHYDE_Dark [cytosol]. PHENYLPYRUVATE-DECARBOXYLASE-RXN Dark c, no gene assigned.
- PROTON_Dark [cytosol] + PREPHENATE_Dark [cytosol] -> CARBON-DIOXIDE Dark c [defaultCompartment] + PHENYL-PYRUVATE Dark c [defaultCompartment] + WATER_Dark [cytosol]. PREPHENATEDEHYDRAT-RXN Dark c, no gene assigned.
- CPD-8999 Dark c [defaultCompartment] + WATER_Dark [cytosol] -> PROTON_Dark [cytosol] + CPD-85 Dark c [defaultCompartment] + Pi_Dark [cytosol]. 3.1.3.77-RXN Dark c, no gene assigned.
- ATP_Dark [cytosol] + PROTON_Dark [cytosol] + PRO_Dark [cytosol] + PRO-tRNAs Dark c [defaultCompartment] -> Charged-PRO-tRNAs Dark c [defaultCompartment] + AMP_Dark [cytosol] + PPI_Dark [cytosol]. PROLINE--TRNA-LIGASE-RXN Dark c, no gene assigned.
- PROTON_Dark [cytosol] + HCO3_Dark [cytosol] + CPD-69 Dark c [defaultCompartment] -> CARBON-DIOXIDE Dark c [defaultCompartment] + CARBAMATE_Dark [cytosol]. R524-RXN Dark c, no gene assigned.
- PROTON_Dark [cytosol] + CARBAMATE_Dark [cytosol] -> CARBON-DIOXIDE Dark c [defaultCompartment] + AMMONIA_Dark [cytosol]. RXN0-5222 Dark c, no gene assigned.
- PROTON_Dark [cytosol] + 2 DIMETHYL-D-RIBITYL-LUMAZINE Dark c [defaultCompartment] -> AMINO-RIBOSYLAMINO-1H-3H-PYR-DIONE Dark c [defaultCompartment] + RIBOFLAVIN_Dark [cytosol]. RIBOFLAVIN-SYN-RXN Dark c, no gene assigned.
- AMINO-RIBOSYLAMINO-1H-3H-PYR-DIONE Dark c [defaultCompartment] + DIHYDROXY-BUTANONE-P Dark c [defaultCompartment] -> 2 WATER_Dark [cytosol] + Pi_Dark [cytosol] + DIMETHYL-D-RIBITYL-LUMAZINE Dark c [defaultCompartment] + PROTON_Dark [cytosol]. LUMAZINESYN-RXN Dark c, no gene assigned.
- 2 PROTON_Dark [cytosol] + OXYGEN-MOLECULE Dark c [defaultCompartment] + CPD-110 Dark c [defaultCompartment] -> CPD-633 Dark c [defaultCompartment] + WATER_Dark [cytosol]. RXN-10446 Dark c, no gene assigned.
- SUCROSE-6P Dark c [defaultCompartment] + WATER_Dark [cytosol] -> FRU_Dark [cytosol] + GLC-6-P Dark c [defaultCompartment]. 3.2.1.26-RXN Dark c, no gene assigned.
- ATP_Dark [cytosol] + FRU_Dark [cytosol] -> PROTON_Dark [cytosol] + ADP_Dark [cytosol] + FRUCTOSE-6P Dark c [defaultCompartment]. FRUCTOKINASE-RXN Dark c, no gene assigned.
- PROTON_Dark [cytosol] + CPD-11740 Dark c [defaultCompartment] -> CARBON-DIOXIDE Dark c [defaultCompartment] + 3-HYDROHYDROXYPHOSPHORYLPYRUVATE Dark c [defaultCompartment]. RXN-10828 Dark c, no gene assigned.
- PROTON_Dark [cytosol] + ATP_Dark [cytosol] + MI-HEXAKISPHOSPHATE Dark c [defaultCompartment] -> CPD-11937 Dark c [defaultCompartment] + ADP_Dark [cytosol]. RXN-10971 Dark c, no gene assigned.
- ATP_Dark [cytosol] + CPD-11937 Dark c [defaultCompartment] -> ADP_Dark [cytosol] + CPD-11939 Dark c [defaultCompartment]. RXN-10973 Dark c, no gene assigned.
- PROTON_Dark [cytosol] + ATP_Dark [cytosol] + MI-HEXAKISPHOSPHATE Dark c [defaultCompartment] -> ADP_Dark [cytosol] + CPD-11700 Dark c [defaultCompartment]. RXN-10972 Dark c, no gene assigned.
- ATP_Dark [cytosol] + CPD-11700 Dark c [defaultCompartment] -> ADP_Dark [cytosol] + CPD-11938 Dark c [defaultCompartment]. RXN-10974 Dark c, no gene assigned.
- PROTON_Dark [cytosol] + CPDQT-273 Dark c [defaultCompartment] + WATER_Dark [cytosol] -> CPD-12140 Dark c [defaultCompartment] + GLC_Dark [cytosol]. RXN-11182 Dark c, no gene assigned.
- x_sGLC_Dark [defaultCompartment] <-> GLC_Dark [cytosol]. sGLC_Dark_biomass, no gene assigned.
- PROTON_Dark [cytosol] + 2-PROPENYL-GLUCOSINOLATE Dark c [defaultCompartment] + WATER_Dark [cytosol] -> CPD-12139 Dark c [defaultCompartment] + GLC_Dark [cytosol]. RXN-11183 Dark c, no gene assigned.
- WATER_Dark [cytosol] + PROTON_Dark [cytosol] + 3-UREIDO-ISOBUTYRATE Dark c [defaultCompartment] -> CARBON-DIOXIDE Dark c [defaultCompartment] + AMMONIA_Dark [cytosol] + CPD-471 Dark c [defaultCompartment]. RXN-11210 Dark c, no gene assigned.
- 2 PROTON_Dark [cytosol] + CPD-3946 Dark c [defaultCompartment] -> CPD-12493 Dark c [defaultCompartment]. RXN-11532 Dark c, no gene assigned.
- 2 PROTON_Dark [cytosol] + CPD-12496 Dark c [defaultCompartment] -> CPD-717 Dark c [defaultCompartment]. RXN-11534 Dark c, no gene assigned.
- NADPH_Dark [cytosol] + CPD-717 Dark c [defaultCompartment] + OXYGEN-MOLECULE Dark c [defaultCompartment] -> NADP_Dark [cytosol] + CPD-718 Dark c [defaultCompartment] + PROTON_Dark [cytosol] + WATER_Dark [cytosol]. RXN-11535 Dark c, no gene assigned.
- NADPH_Dark [cytosol] + PROTON_Dark [cytosol] + CPD-716 Dark c [defaultCompartment] + OXYGEN-MOLECULE Dark c [defaultCompartment] -> CPD-12498 Dark c [defaultCompartment] + WATER_Dark [cytosol] + NADP_Dark [cytosol]. RXN-11537 Dark c, no gene assigned.
- CPD-13266 Dark c [defaultCompartment] + WATER_Dark [cytosol] -> CPD-420 Dark c [defaultCompartment] + GLT_Dark [cytosol]. 3.4.17.21-RXN Dark c, no gene assigned.
- GLT_Dark [compartment x] <-> GLT_Dark [cytosol]. GLT_Dark_xc, no gene assigned.
- ATP_Dark [cytosol] + GLT_Dark [cytosol] -> ADP_Dark [cytosol] + L-GLUTAMATE-5-P Dark c [defaultCompartment]. GLUTKIN-RXN Dark c, no gene assigned.
- x_GLUdark [defaultCompartment] <-> Phloem-loading-cost Dark c [defaultCompartment] + GLT_Dark [cytosol]. Glutamate_Dark_biomass, no gene assigned.
- L-ASPARTATE Dark m [defaultCompartment] + GLT_Dark [cytosol] <-> GLT_Dark [mitochondrion] + L-ASPARTATE Dark c [defaultCompartment]. L-ASPARTATE GLU Dark mc, no gene assigned.
- L-ORNITHINE Dark m [defaultCompartment] + 2-KETOGLUTARATE Dark m [defaultCompartment] <-> GLT_Dark [mitochondrion] + L-GLUTAMATE GAMMA-SEMIALDEHYDE Dark m [defaultCompartment]. ORNITHINE-GLU-AMINOTRANSFORASE-RXN Dark m, no gene assigned.
- PRO_Dark [mitochondrion] + GLT_Dark [cytosol] <-> GLT_Dark [mitochondrion] + PRO_Dark [cytosol]. PRO_GLU_Dark_mc, no gene assigned.
- PRO_Dark [mitochondrion] <-> PRO_Dark [cytosol]. PRO_Dark_mc, no gene assigned.
- PRO_Dark [compartment p] <-> PRO_Dark [cytosol]. PRO_Dark_pc, no gene assigned.
- ATP_Dark [cytosol] + PRO_Dark [cytosol] + INDOLE_ACETATE_AUXIN_Dark [cytosol] -> AMP_Dark [cytosol] + PROTON_Dark [cytosol] + CPD-11231 Dark c [defaultCompartment] + PPI_Dark [cytosol]. RXN-10434 Dark c, no gene assigned.
- NADPH_Dark [cytosol] + PROTON_Dark [cytosol] + CPD-719 Dark c [defaultCompartment] + OXYGEN-MOLECULE Dark c [defaultCompartment] -> CPD-12497 Dark c [defaultCompartment] + WATER_Dark [cytosol] + NADP_Dark [cytosol]. RXN-11538 Dark c, no gene assigned.
- ACETYL-ETCETERA-L-ASPARAGINE Dark c [defaultCompartment] + WATER_Dark [cytosol] -> PROTON_Dark [cytosol] + L-ASPARTATE Dark c [defaultCompartment] + N-ACETYL-BETA-GLUCOSAMINYLAMINE Dark c [defaultCompartment]. 3.5.1.26-RXN Dark c, no gene assigned.
- NADPH_Dark [cytosol] + CPD-12609 Dark c [defaultCompartment] + PROTON_Dark [cytosol] + OXYGEN-MOLECULE Dark c [defaultCompartment] -> WATER_Dark [cytosol] + NADP_Dark [cytosol] + 2-HYDROXY-23-DIHYDRODAIDZEIN Dark c [defaultCompartment]. RXN-11641 Dark c, no gene assigned.
- CPD-603 Dark c [defaultCompartment] + 2 WATER_Dark [cytosol] -> AMMONIA_Dark [cytosol] + L-ASPARTATE Dark c [defaultCompartment]. 3.5.5.4-RXN Dark c, no gene assigned.
- ATP_Dark [cytosol] + L-ASPARTATE Dark c [defaultCompartment] + L-CITRULLINE Dark c [defaultCompartment] -> AMP_Dark [cytosol] + PROTON_Dark [cytosol] + L-ARGININO-SUCCINATE Dark c [defaultCompartment] + PPI_Dark [cytosol]. ARGSUCCINSYN-RXN Dark c, no gene assigned.
- PROTON_Dark [cytosol] + CONIFERYL-ALDEHYDE Dark c [defaultCompartment] + NADPH_Dark [cytosol] -> CONIFERYL-ALCOHOL Dark c [defaultCompartment] + NADP_Dark [cytosol]. RXN-11654 Dark c, no gene assigned.
- UDP-GLUCOSE Dark c [defaultCompartment] + CONIFERYL-ALCOHOL Dark c [defaultCompartment] -> PROTON_Dark [cytosol] + CPD-1777 Dark c [defaultCompartment] + UDP_Dark [cytosol]. 2.4.1.111-RXN Dark c, no gene assigned.
- 3 NADPH_Dark [cytosol] + CPD-12852 Dark c [defaultCompartment] + 2 PROTON_Dark [cytosol] + 3 OXYGEN-MOLECULE Dark c [defaultCompartment] -> 4 WATER_Dark [cytosol] + 3 NADP_Dark [cytosol] + CPD-12853 Dark c [defaultCompartment] + FORMATE_Dark [cytosol]. RXN-11881 Dark c, no gene assigned.
- CPD-609 Dark c [defaultCompartment] + WATER_Dark [cytosol] -> 2 PROTON_Dark [cytosol] + GTP_Dark [cytosol] + GMP_Dark [cytosol]. 3.6.1.17-RXN Dark c, no gene assigned.
- GTP_Dark [cytosol] + WATER_Dark [cytosol] -> PROTON_Dark [cytosol] + DIHYDRONEOPTERIN-P3 Dark c [defaultCompartment] + FORMATE_Dark [cytosol]. GTP-CYCLOHYDRO-I-RXN Dark c, no gene assigned.
- NADPH_Dark [cytosol] + PROTON_Dark [cytosol] + CPD-12568 Dark c [defaultCompartment] + OXYGEN-MOLECULE Dark c [defaultCompartment] -> CPD-8844 Dark c [defaultCompartment] + 2 WATER_Dark [cytosol] + NADP_Dark [cytosol] + CPD-8847 Dark c [defaultCompartment]. RXN-11911 Dark c, no gene assigned.
- 3-5-ADP Dark c [defaultCompartment] + WATER_Dark [cytosol] -> AMP_Dark [cytosol] + Pi_Dark [cytosol]. 325-BISPHOSPHATE-NUCLEOTIDASE-RXN Dark c, no gene assigned.
- GDP-L-GALACTOSE Dark c [defaultCompartment] + Pi_Dark [cytosol] -> PROTON_Dark [cytosol] + GDP_Dark [cytosol] + CPDQT-4 Dark c [defaultCompartment]. RXNQT-4141 Dark c, no gene assigned.
- PROTON_Dark [cytosol] + CPD-12868 Dark c [defaultCompartment] + NADPH_Dark [cytosol] -> CYCLOEUCALENOL_Dark [cytosol] + NADP_Dark [cytosol]. RXN-11929 Dark c, no gene assigned.
- PROTON_Dark [cytosol] + CPD-12910 Dark c [defaultCompartment] + NADPH_Dark [cytosol] -> EPISTEROL_Dark [cytosol] + NADP_Dark [cytosol]. RXN-11934 Dark c, no gene assigned.
- EPISTEROL_Dark [cytosol] -> 2 PROTON_Dark [cytosol] + CPD-700 Dark c [defaultCompartment]. RXN-706 Dark c, no gene assigned.
- PROTON_Dark [cytosol] + CPD-12915 Dark c [defaultCompartment] + NADPH_Dark [cytosol] -> CPD-4125 Dark c [defaultCompartment] + NADP_Dark [cytosol]. RXN-11939 Dark c, no gene assigned.
- CPD-4125 Dark c [defaultCompartment] -> 2 PROTON_Dark [cytosol] + CPD-4126 Dark c [defaultCompartment]. RXN-4209 Dark c, no gene assigned.
- PROTON_Dark [cytosol] + CPD-12920 Dark c [defaultCompartment] + NADPH_Dark [cytosol] -> CPD-12850 Dark c [defaultCompartment] + NADP_Dark [cytosol]. RXN-11950 Dark c, no gene assigned.
- PROTON_Dark [cytosol] + CPD-12929 Dark c [defaultCompartment] + NADPH_Dark [cytosol] -> 5-ALPHA-CHOLESTA-724-DIEN-3-BETA-OL Dark c [defaultCompartment] + NADP_Dark [cytosol]. RXN-11961 Dark c, no gene assigned.
- NADPH_Dark [cytosol] + PROTON_Dark [cytosol] + OXYGEN-MOLECULE Dark c [defaultCompartment] + 5-ALPHA-CHOLESTA-724-DIEN-3-BETA-OL Dark c [defaultCompartment] -> 2 WATER_Dark [cytosol] + NADP_Dark [cytosol] + CPD-8646 Dark c [defaultCompartment]. RXN66-26-(NADP) Dark c, no gene assigned.
- CPD-68 Dark c [defaultCompartment] + WATER_Dark [cytosol] -> PROTON_Dark [cytosol] + AMMONIA_Dark [cytosol] + 2-OXOBUTANOATE Dark c [defaultCompartment]. 4.1.99.4-RXN Dark c, no gene assigned.
- NADPH_Dark [cytosol] + PROTON_Dark [cytosol] + CPD-13026 Dark c [defaultCompartment] + OXYGEN-MOLECULE Dark c [defaultCompartment] -> WATER_Dark [cytosol] + NADP_Dark [cytosol] + CPD-13027 Dark c [defaultCompartment]. RXN-12062 Dark c, no gene assigned.
- WATER_Dark [cytosol] + GERANYL-PP Dark c [defaultCompartment] -> CPD-8997 Dark c [defaultCompartment] + PPI_Dark [cytosol]. 4.2.3.25-RXN Dark c, no gene assigned.
- WATER_Dark [cytosol] + GERANYL-PP Dark c [defaultCompartment] -> CPD-8996 Dark c [defaultCompartment] + PPI_Dark [cytosol]. 4.2.3.26-RXN Dark c, no gene assigned.
- ATP_Dark [cytosol] + 2 WATER_Dark [cytosol] + 5-OXOPROLINE Dark c [defaultCompartment] -> ADP_Dark [cytosol] + GLT_Dark [cytosol] + Pi_Dark [cytosol] + PROTON_Dark [cytosol]. 5-OXOPROLINASE-ATP-HYDROLYSING-RXN Dark c, no gene assigned.
- 3OH-4P-OH-ALPHA-KETOBUTYRATE Dark c [defaultCompartment] + GLT_Dark [cytosol] -> 2-KETOGLUTARATE Dark c [defaultCompartment] + 4-PHOSPHONOOXY-THREONINE Dark c [defaultCompartment]. PSERTRANSAMPYR-RXN Dark c, no gene assigned.
- 2-KETOGLUTARATE Dark c [defaultCompartment] + CPD-206 Dark c [defaultCompartment] + OXYGEN-MOLECULE Dark c [defaultCompartment] -> CARBON-DIOXIDE Dark c [defaultCompartment] + 2-HYDROXYPHYTANOYL-COA Dark c [defaultCompartment] + SUC_Dark [cytosol]. 1.14.11.18-RXN Dark c, no gene assigned.
- SUC_Dark [compartment x] <-> SUC_Dark [cytosol]. SUC_Dark_xc, no gene assigned.
- SUC_Dark [mitochondrion] + FUM_Dark [cytosol] <-> FUM_Dark [mitochondrion] + SUC_Dark [cytosol]. SUC_FUM_Dark_mc, no gene assigned.
- SUC_Dark [mitochondrion] + PROTON_Dark [cytosol] + THREO-DS-ISO-CITRATE Dark c [defaultCompartment] <-> THREO-DS-ISO-CITRATE Dark m [defaultCompartment] + PROTON_Dark [mitochondrion] + SUC_Dark [cytosol]. SUC_ISOCITRATE_Dark_mc, no gene assigned.
- HYDROGEN-PEROXIDE Dark m [defaultCompartment] + 2 ASCORBATE_Dark [mitochondrion] + 2 PROTON_Dark [mitochondrion] -> 2 WATER_Dark [mitochondrion] + 2 CPD-318 Dark m [defaultCompartment]. RXN-3521 Dark m, no gene assigned.
- WATER_Dark [mitochondrion] + ARG_Dark [mitochondrion] -> UREA_Dark [mitochondrion] + L-ORNITHINE Dark m [defaultCompartment]. ARGINASE-RXN Dark m, no gene assigned.
- UREA_Dark [mitochondrion] <-> UREA_Dark [cytosol]. UREA_Dark_mc, no gene assigned.
- WATER_Dark [cytosol] + UREA_Dark [cytosol] -> CARBON-DIOXIDE Dark c [defaultCompartment] + 2 AMMONIA_Dark [cytosol]. UREASE-RXN Dark c, no gene assigned.
- UREA_Dark [cytosol] <-> UREA_Dark [vacuole]. UREA_Dark_vc, no gene assigned.
- x_UREA_Dark [defaultCompartment] <-> UREA_Dark [cytosol]. sUREA_Dark_biomass, no gene assigned.
- L-ORNITHINE Dark c [defaultCompartment] + ARG_Dark [mitochondrion] <-> ARG_Dark [cytosol] + L-ORNITHINE Dark m [defaultCompartment]. ARG_ORNITHINE_Dark_mc, no gene assigned.
- L-CITRULLINE Dark c [defaultCompartment] + ARG_Dark [mitochondrion] <-> L-CITRULLINE Dark m [defaultCompartment] + ARG_Dark [cytosol]. ARG_CITRULLINE_Dark_mc, no gene assigned.
- ARG_Dark [mitochondrion] <-> ARG_Dark [cytosol]. ARG_Dark_mc, no gene assigned.
- ARG_Dark [mitochondrion] + HIS_Dark [cytosol] <-> HIS_Dark [mitochondrion] + ARG_Dark [cytosol]. ARG_HIS_Dark_mc, no gene assigned.
- LYS_Dark [cytosol] + ARG_Dark [mitochondrion] <-> ARG_Dark [cytosol] + LYS_Dark [mitochondrion]. ARG_LYS_Dark_mc, no gene assigned.
- x_sARG_Dark [defaultCompartment] <-> ARG_Dark [cytosol]. sARG_Dark_biomass, no gene assigned.
- L-CITRULLINE Dark c [defaultCompartment] + LYS_Dark [mitochondrion] <-> L-CITRULLINE Dark m [defaultCompartment] + LYS_Dark [cytosol]. LYS_CITRULLINE_Dark_mc, no gene assigned.
- ATP_Dark [cytosol] + LYS_Dark [cytosol] + UDP-AA-GLUTAMATE Dark c [defaultCompartment] -> ADP_Dark [cytosol] + CPD-209 Dark c [defaultCompartment] + Pi_Dark [cytosol] + PROTON_Dark [cytosol]. 6.3.2.7-RXN Dark c, no gene assigned.
- PROTON_Dark [cytosol] + CPD-13027 Dark c [defaultCompartment] -> CARBON-DIOXIDE Dark c [defaultCompartment] + WATER_Dark [cytosol] + INDOLE-3-ACETALDOXIME Dark c [defaultCompartment]. RXN-12063 Dark c, no gene assigned.
- ATP_Dark [cytosol] + WATER_Dark [cytosol] + PHE_Dark [cytosol] -> AMP_Dark [cytosol] + CPD-216 Dark c [defaultCompartment] + PROTON_Dark [cytosol] + PPI_Dark [cytosol]. 5.1.1.11-RXN Dark c, no gene assigned.
- NADPH_Dark [cytosol] + OXYGEN-MOLECULE Dark c [defaultCompartment] + PROTON_Dark [cytosol] + CPD-13029 Dark c [defaultCompartment] -> WATER_Dark [cytosol] + NADP_Dark [cytosol] + CPD-13030 Dark c [defaultCompartment]. RXN-12067 Dark c, no gene assigned.
- MI-HEXAKISPHOSPHATE Dark c [defaultCompartment] + WATER_Dark [cytosol] -> MI-PENTAKISPHOSPHATE Dark c [defaultCompartment] + Pi_Dark [cytosol]. 6-PHYT-RXN Dark c, no gene assigned.
- 2 PROTON_Dark [cytosol] + CPDQT-9 Dark c [defaultCompartment] + Pi_Dark [cytosol] -> CPDQT-10 Dark c [defaultCompartment] + WATER_Dark [cytosol]. RXNQT-4149 Dark c, no gene assigned.
- D-6-P-GLUCONO-DELTA-LACTONE Dark c [defaultCompartment] + WATER_Dark [cytosol] -> PROTON_Dark [cytosol] + CPD-2961 Dark c [defaultCompartment]. 6PGLUCONOLACT-RXN Dark c, no gene assigned.
- PROTON_Dark [cytosol] + CPD-13030 Dark c [defaultCompartment] -> CARBON-DIOXIDE Dark c [defaultCompartment] + WATER_Dark [cytosol] + CPD-13031 Dark c [defaultCompartment]. RXN-12068 Dark c, no gene assigned.
- CIS-ACONITATE Dark c [defaultCompartment] + WATER_Dark [cytosol] <-> THREO-DS-ISO-CITRATE Dark c [defaultCompartment]. ACONITATEHYDR-RXN Dark c, no gene assigned.
- ADENOSYL-HOMO-CYS Dark c [defaultCompartment] + WATER_Dark [cytosol] -> ADENOSINE_Dark [cytosol] + HOMO-CYS Dark c [defaultCompartment]. ADENOSYLHOMOCYSTEINASE-RXN Dark c, no gene assigned.
- CPD-1302 Dark c [defaultCompartment] + HOMO-CYS Dark c [defaultCompartment] -> CPD-1301 Dark c [defaultCompartment] + MET_Dark [cytosol]. HOMOCYSMET-RXN Dark c, no gene assigned.
- WATER_Dark [cytosol] + MET_Dark [cytosol] -> AMMONIA_Dark [cytosol] + PROTON_Dark [cytosol] + 2-OXOBUTANOATE Dark c [defaultCompartment] + CPD-7671 Dark c [defaultCompartment]. METHIONINE-GAMMA-LYASE-RXN Dark c, no gene assigned.
- PROTON_Dark [cytosol] + SO3_Dark [cytosol] + CPD-12575 Dark c [defaultCompartment] -> UDP-SULFOQUINOVOSE Dark c [defaultCompartment] + WATER_Dark [cytosol]. RXN-1223 Dark c, no gene assigned.
- ADENOSYL-HOMO-CYS Dark c [defaultCompartment] + WATER_Dark [cytosol] -> CPD-564 Dark c [defaultCompartment] + ADENINE_Dark [cytosol]. ADENOSYLHOMOCYSTEINE-NUCLEOSIDASE-RXN Dark c, no gene assigned.
- ALLANTOATE_Dark [cytosol] + WATER_Dark [cytosol] -> CPD-1091 Dark c [defaultCompartment] + UREA_Dark [cytosol]. ALLANTOICASE-RXN Dark c, no gene assigned.
- WATER_Dark [cytosol] + CPD-1091 Dark c [defaultCompartment] -> CARBON-DIOXIDE Dark c [defaultCompartment] + 2 AMMONIA_Dark [cytosol] + GLYOX_Dark [cytosol]. UREIDOGLYCOLATE-HYDROLASE-RXN Dark c, no gene assigned.
- GLYOX_Dark [compartment p] <-> GLYOX_Dark [cytosol]. GLYOX_Dark_pc, no gene assigned.
- GLYOX_Dark [compartment x] <-> GLYOX_Dark [cytosol]. GLYOX_Dark_xc, no gene assigned.
- CPD-1091 Dark c [defaultCompartment] -> GLYOX_Dark [cytosol] + UREA_Dark [cytosol]. UREIDOGLYCOLATE-LYASE-RXN Dark c, no gene assigned.
- S-ALLANTOIN Dark c [defaultCompartment] + WATER_Dark [cytosol] -> PROTON_Dark [cytosol] + ALLANTOATE_Dark [cytosol]. ALLANTOINASE-RXN Dark c, no gene assigned.
- PROTON_Dark [cytosol] + CPD-7600 Dark c [defaultCompartment] + NADPH_Dark [cytosol] -> BUTANAL_Dark [cytosol] + NADP_Dark [cytosol]. RXN-12292 Dark c, no gene assigned.
- PROTON_Dark [cytosol] + CPD-8847 Dark c [defaultCompartment] + NADPH_Dark [cytosol] -> MEK_Dark [cytosol] + NADP_Dark [cytosol]. RXN-12293 Dark c, no gene assigned.
- PROTON_Dark [cytosol] + CPD-13218 Dark c [defaultCompartment] + NADPH_Dark [cytosol] -> CPD-13220 Dark c [defaultCompartment] + NADP_Dark [cytosol]. RXN-12295 Dark c, no gene assigned.
- PROTON_Dark [cytosol] + CPD-13222 Dark c [defaultCompartment] + NADPH_Dark [cytosol] -> CPD-13223 Dark c [defaultCompartment] + NADP_Dark [cytosol]. RXN-12296 Dark c, no gene assigned.
- PROTON_Dark [cytosol] + CPD-13228 Dark c [defaultCompartment] + NADPH_Dark [cytosol] -> CPD-13229 Dark c [defaultCompartment] + NADP_Dark [cytosol]. RXN-12297 Dark c, no gene assigned.
- PROTON_Dark [cytosol] + TRANS-2-HEXENAL Dark c [defaultCompartment] + NADPH_Dark [cytosol] -> TRANS-2-HEXENOL Dark c [defaultCompartment] + NADP_Dark [cytosol]. RXN-12299 Dark c, no gene assigned.
- PROTON_Dark [cytosol] + CIS-3-HEXENAL Dark c [defaultCompartment] + NADPH_Dark [cytosol] -> CIS-3-HEXENOL Dark c [defaultCompartment] + NADP_Dark [cytosol]. RXN-12300 Dark c, no gene assigned.